# Cardiolipin Biosynthesis CL(a-13:0/i-13:0/18:2(9Z,11Z)/i-20:0)[rac] (PW448118)

Organism: Mus musculus
Category: Metabolic
Propagated by homology from PW386418

## Summary
Cardiolipin (CL) is an important component of the inner mitochondrial membrane where it constitutes about 20% of the total lipid composition. It is essential for the optimal function of numerous enzymes that are involved in mitochondrial energy metabolism (Wikipedia). Cardiolipin biosynthesis occurs mainly in the mitochondria, but there also exists an alternative synthesis route for CDP-diacylglycerol that takes place in the endoplasmic reticulum. This second route may supplement this pathway. All membrane-localized enzymes are coloured dark green in the image. First, dihydroxyacetone phosphate (or glycerone phosphate) from glycolysis is used by the cytosolic enzyme glycerol-3-phosphate dehydrogenase [NAD(+)] to synthesize sn-glycerol 3-phosphate. Second, the mitochondrial outer membrane enzyme glycerol-3-phosphate acyltransferase esterifies an acyl-group to the sn-1 position of sn-glycerol 3-phosphate to form 1-acyl-sn-glycerol 3-phosphate (lysophosphatidic acid or LPA). Third, the enzyme 1-acyl-sn-glycerol-3-phosphate acyltransferase converts LPA into phosphatidic acid (PA or 1,2-diacyl-sn-glycerol 3-phosphate) by esterifying an acyl-group to the sn-2 position of the glycerol backbone. PA is then transferred to the inner mitochondrial membrane to continue cardiolipin synthesis. Fourth, magnesium-dependent phosphatidate cytidylyltransferase catalyzes the conversion of PA into CDP-diacylglycerol. Fifth, CDP-diacylglycerol--glycerol-3-phosphate 3-phosphatidyltransferase synthesizes phosphatidylglycerophosphate (PGP). Sixth, phosphatidylglycerophosphatase and protein-tyrosine phosphatase dephosphorylates PGP to form phosphatidylglycerol (PG). Last, cardiolipin synthase catalyzes the synthesis of cardiolipin by transferring a phosphatidyl group from a second CDP-diacylglycerol to PG. It requires a divalent metal cation cofactor.

## Reactions among these elements
1. Dihydroxyacetone phosphate + NADH => Glycerol 3-phosphate + NAD; enzyme: Glycerol-3-phosphate dehydrogenase [NAD(+)], cytoplasmic (Gpd1)
2. Anteisotridecanoyl-CoA + Glycerol 3-phosphate => Coenzyme A + LysoPA(a-13:0/0:0); enzyme: Glycerol-3-phosphate acyltransferase
3. LysoPA(a-13:0/0:0) + Isotridecanoyl-CoA => PA(a-13:0/i-13:0) + Coenzyme A; enzyme: 1-Acyl-sn-glycerol-3-phosphate acyltransferase epsilon
4. Cytidine triphosphate + PA(a-13:0/i-13:0) => Pyrophosphate + CDP-DG(a-13:0/i-13:0); enzyme: Phosphatidate cytidylyltransferase 2
5. CDP-DG(a-13:0/i-13:0) + Glycerol 3-phosphate => PGP(a-13:0/i-13:0) + Cytidine monophosphate; enzyme: CDP-diacylglycerol--glycerol-3-phosphate 3-phosphatidyltransferase, mitochondrial

## Proteins
Glycerol-3-phosphate dehydrogenase [NAD(+)], cytoplasmic (Gpd1, P13707); Glycerol-3-phosphate dehydrogenase [NAD(+)], cytoplasmic (Gpd1, Q5DTS5); 1-Acyl-sn-glycerol-3-phosphate acyltransferase epsilon (Agpat5, Q9D1E8); 1-acyl-sn-glycerol-3-phosphate acyltransferase epsilon (Agpat5, Q8CGN6); Phosphatidate cytidylyltransferase 2 (Cds2, Q99L43); Phosphatidate cytidylyltransferase 2 (Cds2, Q6NSU1); CDP-diacylglycerol--glycerol-3-phosphate 3-phosphatidyltransferase, mitochondrial (Pgs1, Q8BHF7); CDP-diacylglycerol--glycerol-3-phosphate 3-phosphatidyltransferase, mitochondrial (Pgs1, Q8R4R7); Phosphatidylglycerophosphatase and protein-tyrosine phosphatase 1 (Ptpmt1, Q66GT5); Phosphatidylglycerophosphatase and protein-tyrosine phosphatase 1 (Ptpmt1, Q9D622); Glycerol-3-phosphate acyltransferase; Cardiolipin synthase

## Genes in the diagram
Gpam, Crls1

## Metabolites
Anteisotridecanoyl-CoA; CDP-DG(18:2(9Z,11Z)/i-20:0); CDP-DG(a-13:0/i-13:0); Coenzyme A; Cytidine monophosphate; Cytidine triphosphate; Dihydroxyacetone phosphate; Glycerol 3-phosphate; Hydrogen Ion; Isotridecanoyl-CoA; LysoPA(a-13:0/0:0); NAD; NADH; PA(a-13:0/i-13:0); PG(16:0/16:0); PGP(a-13:0/i-13:0); Phosphate; Pyrophosphate; Water